One subsystem of The Consensus Genome-Scale Metabolic Model of Yeast (hongzhonglu/digital_cell_course), a genome-scale metabolic model of Saccharomyces cerevisiae S288C: 9 reactions and 10 genes.

1. 3-methyl-2-oxobutanoate decarboxylase, EC 4.1.1.-, 4.1.1.1, 4.1.1.43, 4.1.1.74
   3-methyl-2-oxobutanoate + H+ => CO2 + isobutyraldehyde  (cytoplasm)
   Genes: PDC6 [YGR087C] or PDC1 [YLR044C] or PDC5 [YLR134W]
   Evidence: PMID 12902239

2. aldehyde dehydrogenase (isobutyl alcohol, NAD), EC 1.1.1.-, 1.1.1.1, 1.1.1.284
   H+ + isobutyraldehyde + NADH => isobutanol + NAD  (cytoplasm)
   Genes: ADH5 [YBR145W] or SFA1 [YDL168W] or ADH1 [YOL086C]
   Evidence: PMID 12702265

3. aldehyde dehydrogenase (isobutyl alcohol, NADP), EC 1.1.1.2
   H+ + isobutyraldehyde + NADPH => isobutanol + NADP(+)  (cytoplasm)
   Genes: ADH7 [YCR105W] or ADH6 [YMR318C]
   Evidence: PMID 11742541, 12423374

4. 3-methyl-2-oxopentanoate decarboxylase, EC 4.1.1.-, 4.1.1.1, 4.1.1.43, 4.1.1.74
   (S)-3-methyl-2-oxopentanoate + H+ => 2-methylbutanal + CO2  (cytoplasm)
   Genes: THI3 [YDL080C] or PDC6 [YGR087C] or PDC1 [YLR044C] or PDC5 [YLR134W]
   Evidence: PMID 12902239

5. aldehyde dehydrogenase (2-methylbutanol, NAD), EC 1.1.1.-, 1.1.1.1, 1.1.1.284
   2-methylbutanal + H+ + NADH => 2-methylbutanol + NAD  (cytoplasm)
   Genes: ADH5 [YBR145W] or SFA1 [YDL168W] or ADH1 [YOL086C]
   Evidence: PMID 12702265

6. aldehyde dehydrogenase (2-methylbutanol, NADP), EC 1.1.1.-, 1.1.1.2
   2-methylbutanal + H+ + NADPH => 2-methylbutanol + NADP(+)  (cytoplasm)
   Genes: ADH7 [YCR105W] or YPR1 [YDR368W] or ADH6 [YMR318C]
   Evidence: PMID 12210903, 12423374

7. 4-methyl-2-oxopentanoate decarboxylase, EC 4.1.1.-
   4-methyl-2-oxopentanoate + H+ => 3-methylbutanal + CO2  (cytoplasm)
   Genes: THI3 [YDL080C]
   Evidence: PMID 12902239
   Note: MetaNetX ID curated (PR #220)

8. aldehyde dehydrogenase (isoamyl alcohol, NAD), EC 1.1.1.-, 1.1.1.1, 1.1.1.284
   3-methylbutanal + H+ + NADH => isoamylol + NAD  (cytoplasm)
   Genes: ADH5 [YBR145W] or SFA1 [YDL168W] or ADH1 [YOL086C]
   Evidence: PMID 12702265
   Note: MetaNetX ID curated (PR #220)

9. aldehyde dehydrogenase (isoamyl alcohol, NADP), EC 1.1.1.2
   3-methylbutanal + H+ + NADPH => isoamylol + NADP(+)  (cytoplasm)
   Genes: ADH7 [YCR105W] or ADH6 [YMR318C]
   Evidence: PMID 11742541, 12423374
   Note: MetaNetX ID curated (PR #220)

Genes: PDC6, PDC1, PDC5, THI3, ADH5, SFA1, ADH1, ADH7, YPR1, ADH6

Subsystem: Complex alcohol metabolism